Biosynthesis of nucleotide sugars - Chloracidobacterium sp. MS 40/45
KEGG pathway chlo01250
Organism: Chloracidobacterium sp. MS 40/45 (Prokaryotes > Bacteria > Acidobacteriota > Chloracidobacterium)
Genes are placed on KEGG's reference pathway by orthology. The organism may not use every step.
Class: Pathway map

[UDP-MurNAc biosynthesis, Fru-6P => UDP-MurNAc (module M00995, complete in this genome)]
Step 1: D-Fructose 6-phosphate => D-Glucosamine 6-phosphate. L-Glutamine + D-Fructose 6-phosphate <=> L-Glutamate + D-Glucosamine 6-phosphate (R00768, EC 2.6.1.16). Catalysed by glutamine---fructose-6-phosphate transaminase (isomerizing): glmS (J8C02_10875).
Step 2: D-Glucosamine 6-phosphate => alpha-D-Glucosamine 1-phosphate. alpha-D-Glucosamine 1-phosphate <=> D-Glucosamine 6-phosphate (R02060, EC 5.4.2.10). Catalysed by phosphoglucosamine mutase: glmM (J8C02_01055).
Step 3: alpha-D-Glucosamine 1-phosphate => N-Acetyl-alpha-D-glucosamine 1-phosphate. Acetyl-CoA + alpha-D-Glucosamine 1-phosphate <=> CoA + N-Acetyl-alpha-D-glucosamine 1-phosphate (R05332, EC 2.3.1.157). Catalysed by bifunctional UDP-N-acetylglucosamine pyrophosphorylase / glucosamine-1-phosphate N-acetyltransferase: glmU (J8C02_01060).
Step 4: N-Acetyl-alpha-D-glucosamine 1-phosphate => UDP-N-acetyl-alpha-D-glucosamine. UTP + N-Acetyl-alpha-D-glucosamine 1-phosphate <=> Diphosphate + UDP-N-acetyl-alpha-D-glucosamine (R00416, EC 2.7.7.23). Catalysed by bifunctional UDP-N-acetylglucosamine pyrophosphorylase / glucosamine-1-phosphate N-acetyltransferase: glmU.
Step 5: UDP-N-acetyl-alpha-D-glucosamine => UDP-N-acetyl-3-(1-carboxyvinyl)-D-glucosamine. Phosphoenolpyruvate + UDP-N-acetyl-alpha-D-glucosamine <=> UDP-N-acetyl-3-(1-carboxyvinyl)-D-glucosamine + Orthophosphate (R00660, EC 2.5.1.7). Catalysed by UDP-N-acetylglucosamine 1-carboxyvinyltransferase: murA (J8C02_10460).
Step 6: UDP-N-acetyl-3-(1-carboxyvinyl)-D-glucosamine => UDP-N-acetylmuramate. UDP-N-acetylmuramate + NAD+ <=> UDP-N-acetyl-3-(1-carboxyvinyl)-D-glucosamine + NADH + H+ (R03191, EC 1.3.1.98). Catalysed by UDP-N-acetylmuramate dehydrogenase: murB (J8C02_03125). Alternatively: UDP-N-acetylmuramate + NADP+ <=> UDP-N-acetyl-3-(1-carboxyvinyl)-D-glucosamine + NADPH + H+ (R03192, EC 1.3.1.98). Catalysed by UDP-N-acetylmuramate dehydrogenase: murB.

[CMP-KDO biosynthesis, ribulose-5P => CMP-KDO (module M00063, complete in this genome)]
Step 1: D-Ribulose 5-phosphate => D-Arabinose 5-phosphate. D-Arabinose 5-phosphate <=> D-Ribulose 5-phosphate (R01530, EC 5.3.1.13). Catalysed by arabinose-5-phosphate isomerase: J8C02_08555.
Step 2: D-Arabinose 5-phosphate => 3-Deoxy-D-manno-octulosonate 8-phosphate. 3-Deoxy-D-manno-octulosonate 8-phosphate + Orthophosphate <=> Phosphoenolpyruvate + D-Arabinose 5-phosphate + H2O (R03254, EC 2.5.1.55). Catalysed by 2-dehydro-3-deoxyphosphooctonate aldolase (KDO 8-P synthase): kdsA (J8C02_05770).
Step 3: 3-Deoxy-D-manno-octulosonate 8-phosphate => 3-Deoxy-D-manno-octulosonate. 3-Deoxy-D-manno-octulosonate 8-phosphate + H2O <=> 3-Deoxy-D-manno-octulosonate + Orthophosphate (R03350, EC 3.1.3.45). Catalysed by 3-deoxy-D-manno-octulosonate 8-phosphate phosphatase (KDO 8-P phosphatase): J8C02_13095.
Step 4: 3-Deoxy-D-manno-octulosonate => CMP-3-deoxy-D-manno-octulosonate. CTP + 3-Deoxy-D-manno-octulosonate <=> Diphosphate + CMP-3-deoxy-D-manno-octulosonate (R03351, EC 2.7.7.38). Catalysed by 3-deoxy-manno-octulosonate cytidylyltransferase (CMP-KDO synthetase): kdsB (J8C02_12745).

[dTDP-L-Rha biosynthesis, Glc-1P => dTDP-L-Rha (module M00793, complete in this genome)]
Step 1: D-Glucose 1-phosphate => dTDP-glucose. dTTP + D-Glucose 1-phosphate <=> Diphosphate + dTDP-glucose (R02328, EC 2.7.7.24). Catalysed by glucose-1-phosphate thymidylyltransferase: J8C02_08180.
Step 2: dTDP-glucose => dTDP-4-oxo-6-deoxy-D-glucose. dTDP-glucose <=> dTDP-4-oxo-6-deoxy-D-glucose + H2O (R06513, EC 4.2.1.46). Catalysed by dTDP-glucose 4,6-dehydratase: J8C02_03955, rfbB (J8C02_04620).
Step 3: dTDP-4-oxo-6-deoxy-D-glucose <=> dTDP-4-dehydro-beta-L-rhamnose (R06514, EC 5.1.3.13). Catalysed by dTDP-4-dehydrorhamnose 3,5-epimerase: rfbC (J8C02_08175), J8C02_12410.
Step 4: dTDP-4-dehydro-beta-L-rhamnose => dTDP-L-rhamnose. dTDP-L-rhamnose + NADP+ <=> dTDP-4-dehydro-beta-L-rhamnose + NADPH + H+ (R02777, EC 1.1.1.133). Catalysed by dTDP-4-dehydrorhamnose reductase: rfbD (J8C02_04070).

[UDP-Gal biosynthesis, Gal => UDP-Gal (module M00554, complete in this genome)]
Step 1: alpha-D-Galactose => alpha-D-Galactose 1-phosphate. ATP + alpha-D-Galactose <=> ADP + alpha-D-Galactose 1-phosphate (R01092, EC 2.7.1.6). Catalysed by galactokinase: galK (J8C02_14445).
Step 2: alpha-D-Galactose 1-phosphate => UDP-alpha-D-galactose. UDP-glucose + alpha-D-Galactose 1-phosphate <=> D-Glucose 1-phosphate + UDP-alpha-D-galactose (R00955, EC 2.7.7.12). Catalysed by UDPglucose--hexose-1-phosphate uridylyltransferase: galT (J8C02_13185).

[GDP-L-Fuc biosynthesis, GDP-Man => GDP-L-Fuc (module M01016, complete in this genome)]
Step 1: GDP-mannose => GDP-4-dehydro-6-deoxy-D-mannose. GDP-mannose <=> GDP-4-dehydro-6-deoxy-D-mannose + H2O (R00888, EC 4.2.1.47). Catalysed by GDPmannose 4,6-dehydratase: gmd (J8C02_10990).
Step 2: GDP-4-dehydro-6-deoxy-D-mannose => GDP-L-fucose. GDP-L-fucose + NADP+ <=> GDP-4-dehydro-6-deoxy-D-mannose + NADPH + H+ (R05692, EC 1.1.1.271). Catalysed by GDP-L-fucose synthase: J8C02_10995.

[ADP-LDmanHep biosynthesis, sedoheptulose-7P => ADP-LDmanHep (module M00064, partly present)]
Step 1: Sedoheptulose 7-phosphate <=> D-glycero-beta-D-manno-Heptose 7-phosphate (R05645, EC 5.3.1.28). Catalysed by D-sedoheptulose 7-phosphate isomerase: J8C02_07980.
Step 2: D-glycero-beta-D-manno-Heptose 7-phosphate => D-glycero-beta-D-manno-Heptose 1,7-bisphosphate. ATP + D-glycero-beta-D-manno-Heptose 7-phosphate <=> ADP + D-glycero-beta-D-manno-Heptose 1,7-bisphosphate (R05646, EC 2.7.1.167). Catalysed by D-glycero-beta-D-manno-heptose-7-phosphate kinase: rfaE1 (J8C02_00560), J8C02_10420.
Step 3: D-glycero-beta-D-manno-Heptose 1,7-bisphosphate => D-glycero-beta-D-manno-Heptose 1-phosphate. D-glycero-beta-D-manno-Heptose 1,7-bisphosphate + H2O <=> D-glycero-beta-D-manno-Heptose 1-phosphate + Orthophosphate (R05647, EC 3.1.3.82). Catalysed by D-glycero-D-manno-heptose 1,7-bisphosphate phosphatase: J8C02_07620.
Step 4: D-glycero-beta-D-manno-Heptose 1-phosphate => ADP-D-glycero-beta-D-manno-heptose. ATP + D-glycero-beta-D-manno-Heptose 1-phosphate <=> Diphosphate + ADP-D-glycero-beta-D-manno-heptose (R05644, EC 2.7.7.70). Catalysed by D-glycero-beta-D-manno-heptose 1-phosphate adenylyltransferase: rfaE2 (J8C02_02055), rfaE2 (J8C02_02850).
Step 5: ADP-D-glycero-beta-D-manno-heptose => ADP-L-glycero-beta-D-manno-heptose. Reaction R05176. No gene is listed for this step.

[UDP-Glc biosynthesis, Glc => UDP-Glc (module M00549, partly present)]
Step 1: alpha-D-Glucose => alpha-D-Glucose 6-phosphate. ATP + alpha-D-Glucose <=> ADP + alpha-D-Glucose 6-phosphate (R01786, EC 2.7.1.2). Catalysed by glucokinase: glk (J8C02_05985). Alternatively: Polyphosphate + alpha-D-Glucose <=> Polyphosphate + alpha-D-Glucose 6-phosphate (R02189, EC 2.7.1.63). Catalysed by polyphosphate glucokinase: J8C02_05990.
Step 2: alpha-D-Glucose 6-phosphate => D-Glucose 1-phosphate. Reaction R00959. No gene is listed for this step.
Step 3: D-Glucose 1-phosphate => UDP-glucose. UTP + D-Glucose 1-phosphate <=> Diphosphate + UDP-glucose (R00289, EC 2.7.7.9). Catalysed by UTP--glucose-1-phosphate uridylyltransferase: galU (J8C02_04245).

[GDP-DDmanHep biosynthesis, sedoheptulose-7P => GDP-DDmanHep (module M01028, partly present)]
Step 1: Sedoheptulose 7-phosphate <=> D-glycero-alpha-D-manno-Heptose 7-phosphate (R09769, EC 5.3.1.28). Catalysed by D-sedoheptulose 7-phosphate isomerase: J8C02_07980.
Step 2: D-glycero-alpha-D-manno-Heptose 7-phosphate => D-glycero-alpha-D-manno-Heptose 1,7-bisphosphate. D-glycero-alpha-D-manno-Heptose 7-phosphate + ATP <=> D-glycero-alpha-D-manno-Heptose 1,7-bisphosphate + ADP (R09770, EC 2.7.1.168). Catalysed by D-glycero-alpha-D-manno-heptose-7-phosphate kinase: J8C02_05310.
Step 3: D-glycero-alpha-D-manno-Heptose 1,7-bisphosphate => D-glycero-alpha-D-manno-Heptose 1-phosphate. D-glycero-alpha-D-manno-Heptose 1,7-bisphosphate + H2O <=> D-glycero-alpha-D-manno-Heptose 1-phosphate + Orthophosphate (R09771, EC 3.1.3.83). Catalysed by D-glycero-D-manno-heptose 1,7-bisphosphate phosphatase: J8C02_07620.
Step 4: D-glycero-alpha-D-manno-Heptose 1-phosphate => GDP-D-glycero-alpha-D-manno-heptose. Reaction R09772. No gene is listed for this step.

[CDP-Tyv biosynthesis, Glc-1P => CDP-Par => CDP-Tyv (module M01029, partly present)]
Step 1: D-Glucose 1-phosphate => CDP-glucose. CTP + D-Glucose 1-phosphate <=> Diphosphate + CDP-glucose (R00956, EC 2.7.7.33). Catalysed by glucose-1-phosphate cytidylyltransferase: rfbF (J8C02_12420).
Step 2: CDP-glucose => CDP-4-dehydro-6-deoxy-D-glucose. CDP-glucose <=> CDP-4-dehydro-6-deoxy-D-glucose + H2O (R02426, EC 4.2.1.45). Catalysed by CDP-glucose 4,6-dehydratase: J8C02_12415.
Step 3: CDP-4-dehydro-6-deoxy-D-glucose => CDP-4-dehydro-3,6-dideoxy-D-glucose. Reaction R03391 or R03392. No gene is listed for this step.
Step 4: CDP-4-dehydro-3,6-dideoxy-D-glucose => CDP-3,6-dideoxy-D-glucose. Reaction R04265. No gene is listed for this step.
Step 5: CDP-3,6-dideoxy-D-glucose <=> CDP-3,6-dideoxy-D-mannose (R04266, EC 5.1.3.10). Catalysed by CDP-paratose 2-epimerase: J8C02_06010, J8C02_11605, J8C02_11610.

[GDP-D-Rha4N biosynthesis, Fru-6P => GDP-D-Rha4N (module M01006, partly present)]
Step 1: D-Fructose 6-phosphate <=> D-Mannose 6-phosphate. D-Mannose 6-phosphate <=> D-Fructose 6-phosphate (R00772, EC 5.3.1.8). Catalysed by mannose-6-phosphate isomerase: J8C02_11320.
Step 2: D-Mannose 6-phosphate => D-Mannose 1-phosphate. Reaction R01818. No gene is listed for this step.
Step 3: D-Mannose 1-phosphate => GDP-mannose. GTP + D-Mannose 1-phosphate <=> Diphosphate + GDP-mannose (R00885, EC 2.7.7.13). Catalysed by mannose-1-phosphate guanylyltransferase: J8C02_05275, J8C02_06135.
Step 4: GDP-mannose => GDP-4-dehydro-6-deoxy-D-mannose. Reaction R00888 (gmd), as in step 1 of module M01016.
Step 5: GDP-4-dehydro-6-deoxy-D-mannose => GDP-4-amino-4,6-dideoxy-alpha-D-mannose. Reaction R10460. No gene is listed for this step.

[UDP-Xyl/L-Ara biosynthesis, UDP-Glc => UDP-Xyl => UDP-L-Ala (module M00997, partly present)]
Step 1: UDP-glucose => UDP-glucuronate. UDP-glucose + H2O + 2 NAD+ <=> UDP-glucuronate + 2 NADH + 2 H+ (R00286, EC 1.1.1.22). Catalysed by UDPglucose 6-dehydrogenase: J8C02_08560.
Step 2: UDP-glucuronate => UDP-D-xylose. UDP-glucuronate <=> UDP-D-xylose + CO2 (R01384, EC 4.1.1.35). Catalysed by UDP-glucuronate decarboxylase: J8C02_01885.
Step 3: UDP-D-xylose <=> UDP-L-arabinose. Reaction R01473. No gene is listed for this step.

[Further reactions]
* UDP-N-acetyl-alpha-D-glucosamine => UDP-N-acetyl-2-amino-2-deoxy-D-glucuronate. UDP-N-acetyl-alpha-D-glucosamine + 2 NAD+ + H2O <=> UDP-N-acetyl-2-amino-2-deoxy-D-glucuronate + 2 NADH + 2 H+ (R00421, EC 1.1.1.136). Catalysed by UDP-N-acetyl-D-glucosamine dehydrogenase: J8C02_13720.
* UDP-2-acetamido-3-amino-2,3-dideoxy-alpha-D-glucuronate => UDP-2,3-diacetamido-2,3-dideoxy-alpha-D-glucuronate. Acetyl-CoA + UDP-2-acetamido-3-amino-2,3-dideoxy-alpha-D-glucuronate <=> CoA + UDP-2,3-diacetamido-2,3-dideoxy-alpha-D-glucuronate (R10100, EC 2.3.1.201). Catalysed by UDP-2-acetamido-3-amino-2,3-dideoxy-glucuronate N-acetyltransferase: J8C02_05020.
* N-Acetylmuramate => N-Acetylmuramic acid alpha-1-phosphate. N-Acetylmuramate + ATP <=> N-Acetylmuramic acid alpha-1-phosphate + ADP (R11024, EC 2.7.1.221). Catalysed by N-acetylmuramate 1-kinase: J8C02_10715.
* UDP-N-acetyl-alpha-D-glucosamine <=> UDP-N-acetyl-D-mannosamine (R00420, EC 5.1.3.14). Catalysed by UDP-N-acetylglucosamine 2-epimerase (non-hydrolysing): wecB (J8C02_10425).
* UDP-glucose <=> UDP-alpha-D-galactose (R00291, EC 5.1.3.2). Catalysed by UDP-glucose 4-epimerase: galE (J8C02_03700), J8C02_05565, J8C02_12405, J8C02_13790, J8C02_14395.
* D-Glucose 1-phosphate => ADP-glucose. ATP + D-Glucose 1-phosphate <=> Diphosphate + ADP-glucose (R00948, EC 2.7.7.27). Catalysed by glucose-1-phosphate adenylyltransferase: J8C02_06900.
* alpha-D-Glucose 6-phosphate <=> D-Fructose 6-phosphate (R13199, EC 5.3.1.9). Catalysed by transaldolase / glucose-6-phosphate isomerase: J8C02_06295.
* N-Acetyl-D-glucosamine => N-Acetyl-alpha-D-glucosamine 1-phosphate. N-Acetyl-D-glucosamine + ATP <=> N-Acetyl-alpha-D-glucosamine 1-phosphate + ADP (R08968, EC 2.7.1.162, 2.7.1.-). Catalysed by N-acetylmuramate 1-kinase: J8C02_10715.

[Modules complete in this genome]
* CMP-KDO biosynthesis, ribulose-5P => CMP-KDO (M00063)
* UDP-Gal biosynthesis, Gal => UDP-Gal (M00554)
* dTDP-L-Rha biosynthesis, Glc-1P => dTDP-L-Rha (M00793)
* UDP-GlcNAc biosynthesis, prokaryotes, Fru-6P => UDP-GlcNAc (M00909)
* UDP-MurNAc biosynthesis, Fru-6P => UDP-MurNAc (M00995)
* GDP-L-Fuc biosynthesis, GDP-Man => GDP-L-Fuc (M01016)
